Cardiolipin Biosynthesis CL(8:0/11:0/15:0/a-25:0) (SMP0226660)

Organism: Homo sapiens
Category: Metabolite Pathway / Metabolic

Description
Cardiolipin (CL) is an important component of the inner mitochondrial membrane where it constitutes about 20% of the total lipid composition. It is essential for the optimal function of numerous enzymes that are involved in mitochondrial energy metabolism (Wikipedia). Cardiolipin biosynthesis occurs mainly in the mitochondria, but there also exists an alternative synthesis route for CDP-diacylglycerol that takes place in the endoplasmic reticulum. This second route may supplement this pathway. All membrane-localized enzymes are coloured dark green in the image. First, dihydroxyacetone phosphate (or glycerone phosphate) from glycolysis is used by the cytosolic enzyme glycerol-3-phosphate dehydrogenase [NAD(+)] to synthesize sn-glycerol 3-phosphate. Second, the mitochondrial outer membrane enzyme glycerol-3-phosphate acyltransferase esterifies an acyl-group to the sn-1 position of sn-glycerol 3-phosphate to form 1-acyl-sn-glycerol 3-phosphate (lysophosphatidic acid or LPA). Third, the enzyme 1-acyl-sn-glycerol-3-phosphate acyltransferase converts LPA into phosphatidic acid (PA or 1,2-diacyl-sn-glycerol 3-phosphate) by esterifying an acyl-group to the sn-2 position of the glycerol backbone. PA is then transferred to the inner mitochondrial membrane to continue cardiolipin synthesis. Fourth, magnesium-dependent phosphatidate cytidylyltransferase catalyzes the conversion of PA into CDP-diacylglycerol. Fifth, CDP-diacylglycerol--glycerol-3-phosphate 3-phosphatidyltransferase synthesizes phosphatidylglycerophosphate (PGP). Sixth, phosphatidylglycerophosphatase and protein-tyrosine phosphatase dephosphorylates PGP to form phosphatidylglycerol (PG). Last, cardiolipin synthase catalyzes the synthesis of cardiolipin by transferring a phosphatidyl group from a second CDP-diacylglycerol to PG. It requires a divalent metal cation cofactor.

Reactions among these elements
1. Dihydroxyacetone phosphate + NADH => Glycerol 3-phosphate + NAD; enzyme: Glycerol-3-phosphate dehydrogenase [NAD(+)], cytoplasmic (GPD1)
2. Octanoyl-CoA + Glycerol 3-phosphate => Coenzyme A + LysoPA(8:0/0:0); enzyme: Glycerol-3-phosphate acyltransferase (GPAM)

Proteins
Glycerol-3-phosphate dehydrogenase [NAD(+)], cytoplasmic (GPD1, P21695); 1-Acyl-sn-glycerol-3-phosphate acyltransferase epsilon (AGPAT5, Q9NUQ2); Phosphatidate cytidylyltransferase 2 (CDS2, O95674); CDP-diacylglycerol--glycerol-3-phosphate 3-phosphatidyltransferase, mitochondrial (PGS1, Q32NB8); Phosphatidylglycerophosphatase and protein-tyrosine phosphatase 1 (PTPMT1, Q8WUK0)

Metabolites
Cytidine monophosphate; Cytidine triphosphate; Dihydroxyacetone phosphate; Glycerol 3-phosphate; LysoPA(8:0/0:0); NAD; NADH; Octanoyl-CoA; PG(16:0/16:0); Undecanoyl-CoA

References
PMID 16678169, PMID 21173190, PMID 22409430, PMID 18238778, PMID 16460752, PMID 24549054, PMID 7772607, PMID 14702039, PMID 17974005